Path2Models BMID000000142033: Synthesis and degradation of ketone bodies
Organism: Lactobacillus delbrueckii subsp. bulgaricus (strain ATCC 11842 / DSM 20081)
2 reactions and 2 genes.
The model assigns no subsystems; reactions are grouped by the KEGG pathway of their KEGG reaction, so a group may be only a fragment of its pathway. Arrows are two-way because the pipeline did not curate directions.

1. acetyl-CoA:acetoacetyl-CoA C-acetyltransferase (thioester-hydrolysing, carboxymethyl-forming) (MNXR2982_i), EC 2.3.3.10, 4.1.3.5
   H(+) + CoA + (3S)-3-hydroxy-3-methylglutaryl-CoA(5-) <=> acetoacetyl-CoA(4-) + H2O + acetyl-CoA(4-)  (intracellular)
   Genes: Ldb0881

2. Acetyl-CoA:acetyl-CoA C-acetyltransferase (MNXR341_i), EC 2.3.1.16, 2.3.1.9
   CoA + acetoacetyl-CoA(4-) <=> 2 acetyl-CoA(4-)  (intracellular)
   Genes: Ldb0879

Genes: Ldb0879, Ldb0881